pentose phosphate pathway (partial) in Enterobacter hormaechei
Subsystem of Enterobacter-Hormaechei (paromita98/RECONSTRUCTION-OF-GENOME-SCALE-METABOLIC-MODEL), a genome-scale metabolic model of Enterobacter hormaechei. It holds 10 reactions and 3 genes.

reaction | equation | compartment | EC | gene rule | PMID
rxn01116_c0: D-Ribulose-5-phosphate 3-epimerase | D-Ribulose5-phosphate <-> D-Xylulose5-phosphate | cytosol | 5.1.3.1 | NZ_CP035385_1_4407878_4407213 | -
rxn00785_c0: D-Fructose 6-phosphate:D-glyceraldehyde-3-phosphate glycolaldehyde transferase | D-fructose-6-phosphate + Glyceraldehyde3-phosphate <-> D-Xylulose5-phosphate + D-Erythrose4-phosphate | cytosol | 2.2.1.1 | NZ_CP035385_1_3388966_3390948 or NZ_CP035385_1_3865969_3863987 | -
rxn01200_c0: Sedoheptulose-7-phosphate:D-glyceraldehyde-3-phosphate glycolaldehyde transferase | Glyceraldehyde3-phosphate + Sedoheptulose7-phosphate <-> ribose-5-phosphate + D-Xylulose5-phosphate | cytosol | 2.2.1.1 | NZ_CP035385_1_3388966_3390948 or NZ_CP035385_1_3865969_3863987 | -
rxn04443_c0: sedoheptulose-7-phosphate:D-glyceraldehyde-3-phosphate glycolaldehydetransferase | ribose-5-phosphate + Aminofructose 6-phosphate <-> Sedoheptulose7-phosphate + Iminoerythrose 4-phosphate | cytosol | 2.2.1.1 | NZ_CP035385_1_3388966_3390948 or NZ_CP035385_1_3865969_3863987 | -
rxn04678_c0: D-Sedoheptulose-7-phosphate:thiamin diphosphate glycolaldehydetransferase | TPP + Sedoheptulose7-phosphate <-> ribose-5-phosphate + 2-(1,2-Dihydroxyethyl)-TPP | cytosol | 2.2.1.1 | NZ_CP035385_1_3388966_3390948 or NZ_CP035385_1_3865969_3863987 | -
rxn04676_c0: D-xylulose-5-phosphate:thiamin diphosphate glycolaldehydetransferase | TPP + D-Xylulose5-phosphate <-> Glyceraldehyde3-phosphate + 2-(1,2-Dihydroxyethyl)-TPP | cytosol | 2.2.1.1 | NZ_CP035385_1_3388966_3390948 or NZ_CP035385_1_3865969_3863987 | -
rxn15228_c0: Sedoheptulose-7-phosphate:D-glyceraldehyde-3-phosphate glycolaldehyde transferase | Glyceraldehyde3-phosphate + Sedoheptulose7-phosphate <-> D-Xylulose5-phosphate + alpha-D-Ribose 5-phosphate | cytosol | 2.2.1.1 | NZ_CP035385_1_3388966_3390948 or NZ_CP035385_1_3865969_3863987 | -
rxn15271_c0: beta-D-Fructose 6-phosphate:D-glyceraldehyde-3-phosphate glycolaldehyde transferase | Glyceraldehyde3-phosphate + 6-O-phosphonato-beta-D-fructofuranose <-> D-Xylulose5-phosphate + D-Erythrose4-phosphate | cytosol | 2.2.1.1 | NZ_CP035385_1_3388966_3390948 or NZ_CP035385_1_3865969_3863987 | -
rxn15630_c0: sedoheptulose-7-phosphate:D-glyceraldehyde-3-phosphate glycolaldehydetransferase | Aminofructose 6-phosphate + alpha-D-Ribose 5-phosphate <-> Sedoheptulose7-phosphate + Iminoerythrose 4-phosphate | cytosol | 2.2.1.1 | NZ_CP035385_1_3388966_3390948 or NZ_CP035385_1_3865969_3863987 | -
rxn15640_c0: D-Sedoheptulose-7-phosphate:thiamin diphosphate glycolaldehydetransferase | TPP + Sedoheptulose7-phosphate <-> 2-(1,2-Dihydroxyethyl)-TPP + alpha-D-Ribose 5-phosphate | cytosol | 2.2.1.1 | NZ_CP035385_1_3388966_3390948 or NZ_CP035385_1_3865969_3863987 | -

Genes: NZ_CP035385_1_3388966_3390948, NZ_CP035385_1_3865969_3863987, NZ_CP035385_1_4407878_4407213